AGORA2 Salmonella enterica subsp enterica serovar Enteritidis str CDC 2010K 1580: Others
Organism: Salmonella enterica subsp enterica serovar Enteritidis str CDC 2010K 1580
5 reactions and 6 genes.

1. Carnityl-CoA dehydratse, EC 4.2.1.149
   L-Carnitinyl-CoA <-> crotonobetainyl-CoA + H2O  (cytosol)
   Genes: SEEE1580_RS26235

2. 2,3-dihydroxybenzoate adenylate synthase, EC 2.7.7.58
   2,3-Dihydroxybenzoate + ATP + H+ -> (2,3-Dihydroxybenzoyl)adenylate + Diphosphate  (cytosol)
   Genes: SEEE1580_RS30030

3. NADPH protein-disulfide oxidoreductase
   NADP+ + Protein dithiol <-> H+ + NADPH + Protein disulfide  (cytosol)
   Genes: SEEE1580_RS40815

4. Tricarballylate oxidase
   Ubiquinone-8 + Tricarballylate -> cis-Aconitate + Ubiquinol-8  (cytosol)
   Genes: SEEE1580_RS30500 and SEEE1580_RS30505

5. Peptide-methionine thioredoxin-disulfide S-oxidoreductase
   H2O + Peptide-L-methionine + Oxidized thioredoxin <-> Peptide-L-methionine (R)-S-oxide + Reduced thioredoxin  (cytosol)
   Genes: SEEE1580_RS32865

Genes: SEEE1580_RS26235, SEEE1580_RS30030, SEEE1580_RS40815, SEEE1580_RS30500, SEEE1580_RS30505, SEEE1580_RS32865